A KEGG organism pathway
Organism: Camelus dromedarius (Arabian camel) (Eukaryotes > Animals > Mammals > Artiodactyla)
Derived from the reference map by orthology, which does not show that the pathway is active here.

Reaction sequence 1:
1. Glycine => 5-Aminolevulinate. Succinyl-CoA + Glycine <=> 5-Aminolevulinate + CoA + CO2 (R00830, EC 2.3.1.37). Catalysed by 5-aminolevulinate synthase: ALAS1 (105093500), ALAS2 (105103536).
2. 5-Aminolevulinate => Porphobilinogen. 2 5-Aminolevulinate <=> Porphobilinogen + 2 H2O (R00036, EC 4.2.1.24). Catalysed by porphobilinogen synthase: ALAD (105103759).
3. Porphobilinogen => Hydroxymethylbilane. 4 Porphobilinogen + H2O <=> Hydroxymethylbilane + 4 Ammonia (R00084, EC 2.5.1.61). Catalysed by hydroxymethylbilane synthase: HMBS (105090150).
4. Hydroxymethylbilane => Uroporphyrinogen III. Hydroxymethylbilane <=> Uroporphyrinogen III + H2O (R03165, EC 4.2.1.75). Catalysed by uroporphyrinogen-III synthase: UROS (105100299).
5. Uroporphyrinogen III => Coproporphyrinogen III. Uroporphyrinogen III <=> Coproporphyrinogen III + 4 CO2 (R03197, EC 4.1.1.37). Catalysed by uroporphyrinogen decarboxylase: UROD (105090878).
6. Coproporphyrinogen III => Protoporphyrinogen IX. Coproporphyrinogen III + Oxygen <=> Protoporphyrinogen IX + 2 CO2 + 2 H2O (R03220, EC 1.3.3.3). Catalysed by coproporphyrinogen III oxidase: CPOX (105087742).
7. Protoporphyrinogen IX => Protoporphyrin. Protoporphyrinogen IX + 3 Oxygen <=> Protoporphyrin + 3 Hydrogen peroxide (R03222, EC 1.3.3.4). Catalysed by protoporphyrinogen/coproporphyrinogen III oxidase: PPOX (105100110).
8. Protoporphyrin => Heme. Protoporphyrin + Fe2+ <=> Heme + 2 H+ (R00310, EC 4.98.1.1). Catalysed by protoporphyrin/coproporphyrin ferrochelatase: FECH (105103599).

Reaction sequence 2:
1. L-Tryptophan => L-Formylkynurenine. L-Tryptophan + Oxygen <=> L-Formylkynurenine (R00678, EC 1.13.11.11, 1.13.11.52). Catalysed by tryptophan 2,3-dioxygenase: TDO2 (105101186); indoleamine 2,3-dioxygenase: IDO1 (105105464), IDO2 (105105465).
2. L-Formylkynurenine => L-Kynurenine. L-Formylkynurenine + H2O <=> Formate + L-Kynurenine (R01959, EC 3.5.1.9). Catalysed by arylformamidase: AFMID (105092158).
3. L-Kynurenine => 3-Hydroxy-L-kynurenine. L-Kynurenine + Oxygen + NADPH + H+ <=> 3-Hydroxy-L-kynurenine + NADP+ + H2O (R01960, EC 1.14.13.9). Catalysed by kynurenine 3-monooxygenase: KMO (105099274).
4. 3-Hydroxy-L-kynurenine => 3-Hydroxyanthranilate. 3-Hydroxy-L-kynurenine + H2O <=> 3-Hydroxyanthranilate + L-Alanine (R02668, EC 3.7.1.3). Catalysed by kynureninase: KYNU (105084669).
5. 3-Hydroxyanthranilate => 2-Amino-3-carboxymuconate semialdehyde. 3-Hydroxyanthranilate + Oxygen <=> 2-Amino-3-carboxymuconate semialdehyde (R02665, EC 1.13.11.6). Catalysed by 3-hydroxyanthranilate 3,4-dioxygenase: HAAO (105103547).
6. 2-Amino-3-carboxymuconate semialdehyde => Quinolinate. Quinolinate + H2O <=> 2-Amino-3-carboxymuconate semialdehyde (R04293). Non-enzymatic.
7. Quinolinate => Nicotinate D-ribonucleotide. Nicotinate D-ribonucleotide + Diphosphate + CO2 <=> Quinolinate + 5-Phospho-alpha-D-ribose 1-diphosphate (R03348, EC 2.4.2.19). Catalysed by nicotinate-nucleotide pyrophosphorylase (carboxylating): QPRT (105102744).
8. Nicotinate D-ribonucleotide => Deamino-NAD+. ATP + Nicotinate D-ribonucleotide <=> Diphosphate + Deamino-NAD+ (R03005, EC 2.7.7.1, 2.7.7.18). Catalysed by nicotinamide mononucleotide adenylyltransferase: NMNAT3 (105086311), NMNAT2 (105096225), NMNAT1 (105107006).
9. Deamino-NAD+ => NAD+. ATP + Deamino-NAD+ + L-Glutamine + H2O <=> AMP + Diphosphate + NAD+ + L-Glutamate (R00257, EC 6.3.5.1). Catalysed by NAD+ synthase (glutamine-hydrolysing): NADSYN1 (105104564).

Reaction sequence 3 (genes listed for only part of it):
1. 4-Hydroxybenzoate + all-trans-Polyprenyl diphosphate => 4-Hydroxy-3-polyprenylbenzoate. all-trans-Polyprenyl diphosphate + 4-Hydroxybenzoate <=> 4-Hydroxy-3-polyprenylbenzoate + Diphosphate (R05000, EC 2.5.1.39). Catalysed by 4-hydroxybenzoate polyprenyltransferase: COQ2 (105092009).
2. 4-Hydroxy-3-polyprenylbenzoate => 3,4-Dihydroxy-5-polyprenylbenzoate. 4-Hydroxy-3-polyprenylbenzoate + 2 Reduced [2Fe-2S] ferredoxin + Oxygen + 2 H+ <=> 3,4-Dihydroxy-5-polyprenylbenzoate + 2 Oxidized [2Fe-2S] ferredoxin + H2O (R08770, EC 1.14.15.45). Catalysed by 4-hydroxy-3-polyprenylbenzoate 5-hydroxylase / 2-methoxy-6-polyprenylphenol 4-hydroxylase: COQ6 (105086116).
3. 3,4-Dihydroxy-5-polyprenylbenzoate => 3-Methoxy-4-hydroxy-5-polyprenylbenzoate. 3,4-Dihydroxy-5-polyprenylbenzoate + S-Adenosyl-L-methionine <=> 3-Methoxy-4-hydroxy-5-polyprenylbenzoate + S-Adenosyl-L-homocysteine (R08771, EC 2.1.1.114). Catalysed by polyprenyldihydroxybenzoate methyltransferase / 3-demethylubiquinol 3-O-methyltransferase: COQ3 (105092245).
4. 3-Methoxy-4-hydroxy-5-polyprenylbenzoate => 2-Polyprenyl-6-methoxyphenol. 3-Methoxy-4-hydroxy-5-polyprenylbenzoate <=> 2-Polyprenyl-6-methoxyphenol + CO2 (R08772, EC 4.1.1.130). Catalysed by 4-hydroxy-3-methoxy-5-polyprenylbenzoate decarboxylase: COQ4 (105092577).
5. 2-Polyprenyl-6-methoxyphenol => 2-Methoxy-6-all-trans-polyprenyl-1,4-benzoquinol. 2-Polyprenyl-6-methoxyphenol + 2 Reduced [2Fe-2S] ferredoxin + Oxygen + 2 H+ <=> 2-Methoxy-6-all-trans-polyprenyl-1,4-benzoquinol + 2 Oxidized [2Fe-2S] ferredoxin + H2O (R13426, EC 1.14.15.46). Catalysed by 4-hydroxy-3-polyprenylbenzoate 5-hydroxylase / 2-methoxy-6-polyprenylphenol 4-hydroxylase: COQ6.
6. 2-Methoxy-6-all-trans-polyprenyl-1,4-benzoquinol => 5-Methoxy-2-methyl-3-(all-trans-polyprenyl)benzene-1,4-diol. S-Adenosyl-L-methionine + 2-Methoxy-6-all-trans-polyprenyl-1,4-benzoquinol <=> S-Adenosyl-L-homocysteine + 5-Methoxy-2-methyl-3-(all-trans-polyprenyl)benzene-1,4-diol (R09737, EC 2.1.1.201). Catalysed by 2-methoxy-6-polyprenyl-1,4-benzoquinol methylase: COQ5 (105101991).
7. 5-Methoxy-2-methyl-3-(all-trans-polyprenyl)benzene-1,4-diol => 2-Polyprenyl-3-methyl-6-methoxy-1,4-benzoquinone. Reaction R13456. No gene is listed for this step.
8. 2-Polyprenyl-3-methyl-6-methoxy-1,4-benzoquinone => 2-Polyprenyl-3-methyl-5-hydroxy-6-methoxy-1,4-benzoquinone. 2-Polyprenyl-3-methyl-6-methoxy-1,4-benzoquinone + NADH + Oxygen <=> 2-Polyprenyl-3-methyl-5-hydroxy-6-methoxy-1,4-benzoquinone + NAD+ + H2O (R13408, EC 1.14.13.253). Catalysed by 3-demethoxyubiquinone 3-hydroxylase (NADH): COQ7 (105091144).
9. 2-Polyprenyl-3-methyl-5-hydroxy-6-methoxy-1,4-benzoquinone => Ubiquinone. 2-Polyprenyl-3-methyl-5-hydroxy-6-methoxy-1,4-benzoquinone + S-Adenosyl-L-methionine <=> Ubiquinone + S-Adenosyl-L-homocysteine (R08781, EC 2.1.1.64). Catalysed by polyprenyldihydroxybenzoate methyltransferase / 3-demethylubiquinol 3-O-methyltransferase: COQ3.

Reaction sequence 4:
1. D-Glucose 1-phosphate => UDP-glucose. UTP + D-Glucose 1-phosphate <=> Diphosphate + UDP-glucose (R00289, EC 2.7.7.9). Catalysed by UTP--glucose-1-phosphate uridylyltransferase: UGP2 (105104611).
2. UDP-glucose => UDP-glucuronate. UDP-glucose + H2O + 2 NAD+ <=> UDP-glucuronate + 2 NADH + 2 H+ (R00286, EC 1.1.1.22). Catalysed by UDPglucose 6-dehydrogenase: UGDH (105089337).
3. UDP-glucuronate => beta-D-Glucuronoside. UDP-glucuronate + ROH <=> UDP + beta-D-Glucuronoside (R01383, EC 2.4.1.17). Catalysed by glucuronosyltransferase: 105090959, 105090960, 105090961, 105101503, 105101504, 105105244, 116158185, 116158189.
4. beta-D-Glucuronoside => D-Glucuronate. H2O + beta-D-Glucuronoside <=> D-Glucuronate + Alcohol (R01478, EC 3.2.1.31). Catalysed by beta-glucuronidase: GUSB (105089701).
5. D-Glucuronate => L-Gulonate. L-Gulonate + NADP+ <=> D-Glucuronate + NADPH + H+ (R01481, EC 1.1.1.2). Catalysed by alcohol dehydrogenase (NADP+): AKR1A1 (105090867).
6. L-Gulonate => L-Gulono-1,4-lactone. L-Gulono-1,4-lactone + H2O <=> L-Gulonate (R02933, EC 3.1.1.17). Catalysed by gluconolactonase: RGN (105101951).
7. L-Gulono-1,4-lactone => Ascorbate. L-Gulono-1,4-lactone + Oxygen <=> L-xylo-Hexulonolactone + Hydrogen peroxide (R03184, EC 1.1.3.8). Catalysed by L-gulonolactone oxidase: 105102219. Then: Ascorbate <=> L-xylo-Hexulonolactone (R00647). Non-enzymatic. Alternatively: L-Gulono-1,4-lactone + Oxygen <=> Ascorbate + Hydrogen peroxide (R10053, EC 1.1.3.8). Catalysed by L-gulonolactone oxidase: 105102219.

Reaction sequence 5:
1. IMP => N6-(1,2-Dicarboxyethyl)-AMP. GTP + IMP + L-Aspartate <=> GDP + Orthophosphate + N6-(1,2-Dicarboxyethyl)-AMP (R01135, EC 6.3.4.4). Catalysed by adenylosuccinate synthase: ADSS2 (105099442), ADSS1 (105104841).
2. N6-(1,2-Dicarboxyethyl)-AMP => AMP. N6-(1,2-Dicarboxyethyl)-AMP <=> Fumarate + AMP (R01083, EC 4.3.2.2). Catalysed by adenylosuccinate lyase: ADSL (105091922).
3. AMP => ADP. ATP + AMP <=> 2 ADP (R00127, EC 2.7.4.3). Catalysed by adenylate kinase: AK8 (105085179), AK2 (105085777), 105091791, AK1 (105092595), AK7 (105095475), AK5 (105096660), AK4 (105107127); adenylate kinase: AK6 (105084768); adenylate/nucleoside-diphosphate kinase: AK9 (105097149). Alternatively: Nucleoside triphosphate + AMP <=> NDP + ADP (R00333, EC 2.7.4.10). Catalysed by nucleoside-triphosphate--adenylate kinase: AK3 (105101969).
4. ADP => ATP. ATP + NDP <=> ADP + Nucleoside triphosphate (R00331, EC 2.7.4.6). Catalysed by nucleoside-diphosphate kinase: NME6 (105088053), NME7 (105092737), NME1 (105097738), 105097739, NME3 (105099739), NME4 (116151942); adenylate/nucleoside-diphosphate kinase: AK9.

Reaction sequence 6:
1. UMP <=> UDP. ATP + UMP <=> ADP + UDP (R00158, EC 2.7.4.14). Catalysed by UMP-CMP kinase: CMPK1 (105092937); UMP-CMP kinase 2, mitochondrial: CMPK2 (105104265).
2. UDP <=> UTP. ATP + UDP <=> ADP + UTP (R00156, EC 2.7.4.6). Catalysed by nucleoside-diphosphate kinase: NME6, NME7, NME1, 105097739, NME3, NME4; adenylate/nucleoside-diphosphate kinase: AK9.
3. UTP => CTP. ATP + UTP + Ammonia <=> ADP + Orthophosphate + CTP (R00571, EC 6.3.4.2). Catalysed by CTP synthase: CTPS2 (105094992), CTPS1 (105103385). Alternatively: ATP + UTP + L-Glutamine + H2O <=> ADP + Orthophosphate + CTP + L-Glutamate (R00573, EC 6.3.4.2). Catalysed by CTP synthase: CTPS2, CTPS1.
4. CTP <=> CDP. ATP + CDP <=> ADP + CTP (R00570, EC 2.7.4.6). Catalysed by nucleoside-diphosphate kinase: NME6, NME7, NME1, 105097739, NME3, NME4; adenylate/nucleoside-diphosphate kinase: AK9.

Reaction sequence 7:
1. Tetrahydrofolate => 5,10-Methylenetetrahydrofolate. 5,10-Methylenetetrahydrofolate + Glycine + H2O <=> Tetrahydrofolate + L-Serine (R00945, EC 2.1.2.1). Catalysed by glycine hydroxymethyltransferase: SHMT2 (105098309), SHMT1 (105100567).
2. 5,10-Methylenetetrahydrofolate <=> 5,10-Methenyltetrahydrofolate. 5,10-Methylenetetrahydrofolate + NADP+ <=> 5,10-Methenyltetrahydrofolate + NADPH (R01220, EC 1.5.1.5). Catalysed by methylenetetrahydrofolate dehydrogenase (NADP+) / methenyltetrahydrofolate cyclohydrolase / formyltetrahydrofolate synthetase: MTHFD1 (105086194). Alternatively: 5,10-Methylenetetrahydrofolate + NAD+ <=> 5,10-Methenyltetrahydrofolate + NADH (R01218, EC 1.5.1.15). Catalysed by methylenetetrahydrofolate dehydrogenase(NAD+) / 5,10-methenyltetrahydrofolate cyclohydrolase: MTHFD2L (105091387), MTHFD2 (105096568).
3. 5,10-Methenyltetrahydrofolate <=> 10-Formyltetrahydrofolate. 5,10-Methenyltetrahydrofolate + H2O <=> 10-Formyltetrahydrofolate + H+ (R01655, EC 3.5.4.9). Catalysed by methylenetetrahydrofolate dehydrogenase (NADP+) / methenyltetrahydrofolate cyclohydrolase / formyltetrahydrofolate synthetase: MTHFD1; methylenetetrahydrofolate dehydrogenase(NAD+) / 5,10-methenyltetrahydrofolate cyclohydrolase: MTHFD2L, MTHFD2.
4. 10-Formyltetrahydrofolate => Tetrahydrofolate. Tetrahydrofolate + Formate + ATP <=> ADP + Orthophosphate + 10-Formyltetrahydrofolate (R00943, EC 6.3.4.3). Catalysed by methylenetetrahydrofolate dehydrogenase (NADP+) / methenyltetrahydrofolate cyclohydrolase / formyltetrahydrofolate synthetase: MTHFD1; monofunctional C1-tetrahydrofolate synthase, mitochondrial: MTHFD1L (105100923).

Reaction sequence 8:
1. Pantothenate => D-4'-Phosphopantothenate. ATP + Pantothenate <=> ADP + D-4'-Phosphopantothenate (R03018, EC 2.7.1.33). Catalysed by type II pantothenate kinase: PANK3 (105089392), PANK2 (105096052), PANK1 (105102839).
2. D-4'-Phosphopantothenate => (R)-4'-Phosphopantothenoyl-L-cysteine. ATP + D-4'-Phosphopantothenate + L-Cysteine <=> AMP + Diphosphate + (R)-4'-Phosphopantothenoyl-L-cysteine (R04230, EC 6.3.2.51). Catalysed by phosphopantothenate---cysteine ligase (ATP): PPCS (105101636).
3. (R)-4'-Phosphopantothenoyl-L-cysteine => Pantetheine 4'-phosphate. (R)-4'-Phosphopantothenoyl-L-cysteine <=> Pantetheine 4'-phosphate + CO2 (R03269, EC 4.1.1.36). Catalysed by phosphopantothenoylcysteine decarboxylase: PPCDC (105087247).
4. Pantetheine 4'-phosphate => Dephospho-CoA. ATP + Pantetheine 4'-phosphate <=> Diphosphate + Dephospho-CoA (R03035, EC 2.7.7.3). Catalysed by phosphopantetheine adenylyltransferase / dephospho-CoA kinase: COASY (105090464).
5. Dephospho-CoA => CoA. ATP + Dephospho-CoA <=> ADP + CoA (R00130, EC 2.7.1.24). Catalysed by phosphopantetheine adenylyltransferase / dephospho-CoA kinase: COASY.

Reaction sequence 9:
1. GTP => (8S)-3',8-Cyclo-7,8-dihydroguanosine 5'-triphosphate. GTP + S-Adenosyl-L-methionine + Reduced acceptor <=> (8S)-3',8-Cyclo-7,8-dihydroguanosine 5'-triphosphate + 5'-Deoxyadenosine + L-Methionine + Acceptor (R09394, EC 4.1.99.22). Catalysed by GTP 3',8-cyclase / cyclic pyranopterin monophosphate synthase: MOCS1 (105086731).
2. (8S)-3',8-Cyclo-7,8-dihydroguanosine 5'-triphosphate => Precursor Z. (8S)-3',8-Cyclo-7,8-dihydroguanosine 5'-triphosphate + H2O <=> Precursor Z + Diphosphate (R11372, EC 4.6.1.17). Catalysed by GTP 3',8-cyclase / cyclic pyranopterin monophosphate synthase: MOCS1.
3. Precursor Z => Molybdopterin. Precursor Z + 2 Thiocarboxy-[sulfur-carrier protein] <=> Molybdopterin + 2 Sulfur-carrier protein (R09395, EC 2.8.1.12). Catalysed by molybdopterin synthase catalytic subunit: MOCS2 (105084279).
4. Molybdopterin => Adenylated molybdopterin. ATP + Molybdopterin <=> Diphosphate + Adenylated molybdopterin (R09726, EC 2.7.7.75). Catalysed by gephyrin: GPHN (105086177).
5. Adenylated molybdopterin => Molybdoenzyme molybdenum cofactor. Adenylated molybdopterin + Molybdate <=> Molybdoenzyme molybdenum cofactor + AMP + H2O (R09735, EC 2.10.1.1). Catalysed by gephyrin: GPHN.

Reaction sequence 10:
1. L-Glutamate => gamma-L-Glutamyl-L-cysteine. ATP + L-Glutamate + L-Cysteine <=> ADP + Orthophosphate + gamma-L-Glutamyl-L-cysteine (R00894, EC 6.3.2.2). Catalysed by glutamate---cysteine ligase catalytic subunit: GCLC (105099540); glutamate---cysteine ligase regulatory subunit: GCLM (105085275).
2. gamma-L-Glutamyl-L-cysteine => Glutathione. ATP + gamma-L-Glutamyl-L-cysteine + Glycine <=> ADP + Orthophosphate + Glutathione (R00497, EC 6.3.2.3). Catalysed by glutathione synthase: GSS (105084955).

Reaction sequence 11:
1. Octanoyl-[acp] => [Glycine cleavage system H]-N6-octanoyl-L-lysine. Octanoyl-[acp] + Glycine cleavage system H <=> [Glycine cleavage system H]-N6-octanoyl-L-lysine + Acyl-carrier protein (R12428, EC 2.3.1.181). Catalysed by lipoyl(octanoyl) transferase 2: LIPT2 (105097057).
2. [Glycine cleavage system H]-N6-octanoyl-L-lysine => Dihydrolipoylprotein. [Glycine cleavage system H]-N6-octanoyl-L-lysine + [Fe-S] cluster scaffold protein carrying a [4Fe-4S]2+ cluster + 2 S-Adenosyl-L-methionine + 2 Reduced [2Fe-2S] ferredoxin + 8 H+ <=> Dihydrolipoylprotein + [Fe-S] cluster scaffold protein + 2 Hydrogen sulfide + 4 Fe2+ + 2 L-Methionine + 2 5'-Deoxyadenosine + 2 Oxidized [2Fe-2S] ferredoxin (R12424, EC 2.8.1.8). Catalysed by lipoyl synthase: LIAS (105089338).

Reaction sequence 12:
1. L-Glutamine => Carbamoyl phosphate. 2 ATP + L-Glutamine + HCO3- + H2O <=> 2 ADP + Orthophosphate + L-Glutamate + Carbamoyl phosphate (R00575, EC 6.3.5.5). Catalysed by carbamoyl-phosphate synthase / aspartate carbamoyltransferase / dihydroorotase: CAD (105098535).
2. Carbamoyl phosphate => N-Carbamoyl-L-aspartate. Carbamoyl phosphate + L-Aspartate <=> Orthophosphate + N-Carbamoyl-L-aspartate (R01397, EC 2.1.3.2). Catalysed by carbamoyl-phosphate synthase / aspartate carbamoyltransferase / dihydroorotase: CAD.
3. N-Carbamoyl-L-aspartate => (S)-Dihydroorotate. (S)-Dihydroorotate + H2O <=> N-Carbamoyl-L-aspartate (R01993, EC 3.5.2.3). Catalysed by carbamoyl-phosphate synthase / aspartate carbamoyltransferase / dihydroorotase: CAD.
4. (S)-Dihydroorotate => Orotate. (S)-Dihydroorotate + Quinone <=> Orotate + Hydroquinone (R01868, EC 1.3.5.2). Catalysed by dihydroorotate dehydrogenase: DHODH (105088382).
5. Orotate + 5-Phospho-alpha-D-ribose 1-diphosphate => Orotidine 5'-phosphate. Orotidine 5'-phosphate + Diphosphate <=> Orotate + 5-Phospho-alpha-D-ribose 1-diphosphate (R01870, EC 2.4.2.10). Catalysed by uridine monophosphate synthetase: UMPS (105090275).
6. Orotidine 5'-phosphate => UMP. Orotidine 5'-phosphate <=> UMP + CO2 (R00965, EC 4.1.1.23). Catalysed by uridine monophosphate synthetase: UMPS.

Reaction sequence 13 (genes listed for only part of it):
1. L-Glutamyl-tRNA(Glu) => (S)-4-Amino-5-oxopentanoate. Reaction R04109. No gene is listed for this step.
2. (S)-4-Amino-5-oxopentanoate => 5-Aminolevulinate. Reaction R02272. No gene is listed for this step.
3. 5-Aminolevulinate => Porphobilinogen. Reaction R00036 (ALAD), as in step 2 of reaction sequence 1.
4. Porphobilinogen => Hydroxymethylbilane. Reaction R00084 (HMBS), as in step 3 of reaction sequence 1.
5. Hydroxymethylbilane => Uroporphyrinogen III. Reaction R03165 (UROS), as in step 4 of reaction sequence 1.
6. Uroporphyrinogen III => Coproporphyrinogen III. Reaction R03197 (UROD), as in step 5 of reaction sequence 1.
7. Coproporphyrinogen III => Coproporphyrin III. Coproporphyrinogen III + 3 Oxygen <=> Coproporphyrin III + 3 Hydrogen peroxide (R04178, EC 1.3.3.15). Catalysed by protoporphyrinogen/coproporphyrinogen III oxidase: PPOX.
8. Coproporphyrin III => Fe-coproporphyrin III. Fe-coproporphyrin III + 2 H+ <=> Coproporphyrin III + Fe2+ (R11329, EC 4.99.1.9). Catalysed by protoporphyrin/coproporphyrin ferrochelatase: FECH.
9. Fe-coproporphyrin III => Heme. Reaction R11522. No gene is listed for this step.

Reaction sequence 14 (genes listed for only part of it):
1. L-Aspartate => Iminoaspartate. L-Aspartate + NAD+ <=> Iminoaspartate + NADH + H+ (R07410, EC 1.4.1.21). Catalysed by aspartate dehydrogenase: ASPDH (105100165). Alternatively: L-Aspartate + NADP+ <=> Iminoaspartate + NADPH + H+ (R07407, EC 1.4.1.21). Catalysed by aspartate dehydrogenase: ASPDH.
2. Iminoaspartate => Quinolinate. Reaction R04292. No gene is listed for this step.
3. Quinolinate => Nicotinate D-ribonucleotide. Reaction R03348 (QPRT), as in step 7 of reaction sequence 2.
4. Nicotinate D-ribonucleotide => Deamino-NAD+. Reaction R03005 (NMNAT3, NMNAT2, NMNAT1), as in step 8 of reaction sequence 2.
5. Deamino-NAD+ => NAD+. Reaction R00257 (NADSYN1), as in step 9 of reaction sequence 2.

Further reactions:
L-Glutamate => L-Glutamyl-tRNA(Glu). tRNA(Glu) + L-Glutamate + ATP <=> L-Glutamyl-tRNA(Glu) + Diphosphate + AMP (R05578, EC 6.1.1.17). Catalysed by glutamyl-tRNA synthetase: EARS2 (105094825); bifunctional glutamyl/prolyl-tRNA synthetase: EPRS1 (105100321).
Malonyl-[acp] methyl ester => 3-Ketoglutaryl-[acp] methyl ester. Malonyl-[acp] methyl ester + Malonyl-[acyl-carrier protein] <=> 3-Ketoglutaryl-[acp] methyl ester + CO2 + Acyl-carrier protein (R10115, EC 2.3.1.179). Catalysed by 3-oxoacyl-[acyl-carrier-protein] synthase II: OXSM (105095628).
Glutaryl-[acp] methyl ester => 3-Ketopimeloyl-[acp] methyl ester. Glutaryl-[acp] methyl ester + Malonyl-[acyl-carrier protein] <=> 3-Ketopimeloyl-[acp] methyl ester + CO2 + Acyl-carrier protein (R10119, EC 2.3.1.179). Catalysed by 3-oxoacyl-[acyl-carrier-protein] synthase II: OXSM.
Riboflavin => FMN. ATP + Riboflavin <=> ADP + FMN (R00549, EC 2.7.1.26). Catalysed by riboflavin kinase: RFK (105087405).
FMN => FAD. ATP + FMN <=> Diphosphate + FAD (R00161, EC 2.7.7.2). Catalysed by FAD synthetase: FLAD1 (105088972).
5-Methoxy-2-methyl-3-(all-trans-polyprenyl)benzene-1,4-diol => 3-Demethylubiquinol. 5-Methoxy-2-methyl-3-(all-trans-polyprenyl)benzene-1,4-diol + Reduced acceptor + Oxygen <=> 3-Demethylubiquinol + Acceptor + H2O (R12067, EC 1.14.99.60). Catalysed by 3-demethoxyubiquinol 3-hydroxylase: COQ7.
Cob(II)yrinate a,c diamide => Adenosyl cobyrinate a,c diamide. 2 ATP + 2 Cob(II)yrinate a,c diamide + [Reduced NADPH---hemoprotein reductase] <=> 2 Triphosphate + 2 Adenosyl cobyrinate a,c diamide + [Oxidized NADPH---hemoprotein reductase] (R12184, EC 2.5.1.17). Catalysed by cob(I)alamin adenosyltransferase: MMAB (105105363).
D-Fructose 6-phosphate => D-Mannose 6-phosphate. D-Mannose 6-phosphate <=> D-Fructose 6-phosphate (R00772, EC 5.3.1.8). Catalysed by mannose-6-phosphate isomerase: MPI (105087253).
D-Mannose 6-phosphate <=> D-Mannose 1-phosphate (R01818, EC 5.4.2.8). Catalysed by phosphomannomutase: 105086014, PMM1 (105091897), PMM2 (105098594).
D-Mannose 1-phosphate => GDP-mannose. GTP + D-Mannose 1-phosphate <=> Diphosphate + GDP-mannose (R00885, EC 2.7.7.13). Catalysed by mannose-1-phosphate guanylyltransferase: GMPPB (105087681), GMPPA (105096117).
Dihydropteroate => Dihydrofolate. ATP + Dihydropteroate + L-Glutamate <=> ADP + Orthophosphate + Dihydrofolate (R02237, EC 6.3.2.17). Catalysed by folylpolyglutamate synthase: FPGS (105092597).
Dihydrofolate <=> Tetrahydrofolate. Tetrahydrofolate + NAD+ <=> Dihydrofolate + NADH + H+ (R00936, EC 1.5.1.3). Catalysed by dihydrofolate reductase: DHFR (105084839).
Dihydrofolate <=> Tetrahydrofolate. Tetrahydrofolate + NADP+ <=> Dihydrofolate + NADPH + H+ (R00939, EC 1.5.1.3). Catalysed by dihydrofolate reductase: DHFR.
2-Oxo-3-hydroxy-4-phosphobutanoate <=> O-Phospho-4-hydroxy-L-threonine. O-Phospho-4-hydroxy-L-threonine + 2-Oxoglutarate <=> 2-Oxo-3-hydroxy-4-phosphobutanoate + L-Glutamate (R05085, EC 2.6.1.52). Catalysed by phosphoserine aminotransferase: PSAT1 (105087417).
Pyridoxine phosphate => Pyridoxal phosphate. Pyridoxine phosphate + Oxygen <=> Hydrogen peroxide + Pyridoxal phosphate (R00278, EC 1.4.3.5). Catalysed by pyridoxamine 5'-phosphate oxidase: PNPO (105106956), 116147139, 116151610.
Thiamin monophosphate => Thiamine. Thiamin monophosphate + H2O <=> Thiamine + Orthophosphate (R02135, EC 3.1.3.1). Catalysed by alkaline phosphatase: ALPL (105088863), 105096311, 105106264, 105106356.
Thiamine => Thiamin diphosphate. ATP + Thiamine <=> AMP + Thiamin diphosphate (R00619, EC 2.7.6.2). Catalysed by thiamine pyrophosphokinase: TPK1 (105094762).
L-Valine <=> 3-Methyl-2-oxobutanoic acid. L-Valine + 2-Oxoglutarate <=> 3-Methyl-2-oxobutanoic acid + L-Glutamate (R01214, EC 2.6.1.42). Catalysed by branched-chain amino acid aminotransferase: BCAT1 (105100061), BCAT2 (105102896).
3-Aminopropanal => beta-Alanine. 3-Aminopropanal + NAD+ + H2O <=> beta-Alanine + NADH + H+ (R00904, EC 1.2.1.3). Catalysed by aldehyde dehydrogenase (NAD+): ALDH3A2 (105085093), ALDH16A1 (105100209), ALDH2 (105102477).
[Lipoyl-carrier protein E2]-N6-octanoyl-L-lysine => Enzyme N6-(dihydrolipoyl)lysine. [Lipoyl-carrier protein E2]-N6-octanoyl-L-lysine + [Fe-S] cluster scaffold protein carrying a [4Fe-4S]2+ cluster + 2 S-Adenosyl-L-methionine + 2 Reduced [2Fe-2S] ferredoxin + 8 H+ <=> Enzyme N6-(dihydrolipoyl)lysine + [Fe-S] cluster scaffold protein + 2 Hydrogen sulfide + 4 Fe2+ + 2 L-Methionine + 2 5'-Deoxyadenosine + 2 Oxidized [2Fe-2S] ferredoxin (R12423, EC 2.8.1.8). Catalysed by lipoyl synthase: LIAS.
7,8-Dihydroneopterin 3'-triphosphate => 7,8-Dihydroneopterin. 7,8-Dihydroneopterin 3'-triphosphate + 3 H2O <=> 7,8-Dihydroneopterin + 3 Orthophosphate (R04620, EC 3.1.3.1). Catalysed by alkaline phosphatase: ALPL, 105096311, 105106264, 105106356.
Phylloquinol => Vitamin K1 epoxide. Gla protein + Vitamin K1 epoxide + H2O <=> Gla protein precursor + Phylloquinol + CO2 + Oxygen (R05144, EC 4.1.1.90). Catalysed by vitamin K-dependent gamma-carboxylase: GGCX (105104153).
Vitamin K1 epoxide => Phylloquinone. Phylloquinone + Oxidized dithiothreitol + H2O <=> Vitamin K1 epoxide + Dithiothreitol (R03511, EC 1.17.4.4). Catalysed by vitamin-K-epoxide reductase (warfarin-sensitive): VKORC1L1 (105089738), VKORC1 (105102715).
Phylloquinone => Phylloquinol. Phylloquinone + NADH + H+ <=> Phylloquinol + NAD+ (R03816, EC 1.6.5.2). Catalysed by NAD(P)H dehydrogenase (quinone): NQO1 (105088393).
Heme => Heme O. Heme + H2O + trans,trans-Farnesyl diphosphate <=> Heme O + Diphosphate (R07411, EC 2.5.1.141). Catalysed by heme o synthase: 105085098.
Heme O => Heme A. Heme O + H2O + 2 Acceptor <=> Heme A + 2 Reduced acceptor (R07412, EC 1.17.99.9). Catalysed by heme a synthase: COX15 (105084307).
GTP => 7,8-Dihydroneopterin 3'-triphosphate. GTP + H2O <=> 7,8-Dihydroneopterin 3'-triphosphate + Formate (R00424, EC 3.5.4.16). Catalysed by GTP cyclohydrolase IA: GCH1 (105091438).
7,8-Dihydroneopterin 3'-triphosphate => 6-Pyruvoyltetrahydropterin. 7,8-Dihydroneopterin 3'-triphosphate <=> 6-Pyruvoyltetrahydropterin + Triphosphate (R04286, EC 4.2.3.12). Catalysed by 6-pyruvoyltetrahydropterin/6-carboxytetrahydropterin synthase: PTS (105094187).
6-Pyruvoyltetrahydropterin => Tetrahydrobiopterin. Tetrahydrobiopterin + 2 NADP+ <=> 6-Pyruvoyltetrahydropterin + 2 NADPH + 2 H+ (R08208, EC 1.1.1.153). Catalysed by sepiapterin reductase: SPR (105101465).
Menaquinol => 2,3-Epoxymenaquinone. 2,3-Epoxymenaquinone + Gla protein + H2O <=> Menaquinol + Gla protein precursor + CO2 + Oxygen (R09991, EC 4.1.1.90). Catalysed by vitamin K-dependent gamma-carboxylase: GGCX.
2,3-Epoxymenaquinone => Menaquinone. 2,3-Epoxymenaquinone + Dithiothreitol <=> Menaquinone + Oxidized dithiothreitol + H2O (R09992, EC 1.17.4.4). Catalysed by vitamin-K-epoxide reductase (warfarin-sensitive): VKORC1L1, VKORC1.
Menaquinone => Menaquinol. Menaquinone + H+ + NADH <=> Menaquinol + NAD+ (R02964, EC 1.6.5.2). Catalysed by NAD(P)H dehydrogenase (quinone): NQO1.
NAD+ => NADP+. ATP + NAD+ <=> ADP + NADP+ (R00104, EC 2.7.1.23). Catalysed by NAD+ kinase: NADK2 (105086995), NADK (105105558).
Dihydrofolate <=> Folate. Dihydrofolate + NAD+ <=> Folate + NADH + H+ (R02235, EC 1.5.1.3). Catalysed by dihydrofolate reductase: DHFR.
Folate => Tetrahydrofolate. Tetrahydrofolate + 2 NAD+ <=> Folate + 2 NADH + 2 H+ (R00937, EC 1.5.1.3). Catalysed by dihydrofolate reductase: DHFR.
Tetrahydrofolate <=> THF-L-glutamate. ATP + Tetrahydrofolate + L-Glutamate <=> ADP + Orthophosphate + THF-L-glutamate (R00942, EC 6.3.2.17). Catalysed by folylpolyglutamate synthase: FPGS.
Folate => Tetrahydrofolate. Tetrahydrofolate + 2 NADP+ <=> Folate + 2 NADPH + 2 H+ (R00940, EC 1.5.1.3). Catalysed by dihydrofolate reductase: DHFR.
Dihydrofolate <=> Folate. Dihydrofolate + NADP+ <=> Folate + NADPH + H+ (R02236, EC 1.5.1.3). Catalysed by dihydrofolate reductase: DHFR.
Enzyme N6-(dihydrolipoyl)lysine <=> Enzyme N6-(lipoyl)lysine. Enzyme N6-(dihydrolipoyl)lysine + NAD+ <=> Enzyme N6-(lipoyl)lysine + NADH + H+ (R07618, EC 1.8.1.4). Catalysed by dihydrolipoyl dehydrogenase: DLD (105093042).
beta-Carotene => Retinal. beta-Carotene + Oxygen <=> 2 Retinal (R00032, EC 1.13.11.63). Catalysed by beta-carotene 15,15'-dioxygenase: BCO1 (105089436).
Pyridoxal <=> Pyridoxal phosphate. Pyridoxal phosphate + H2O <=> Pyridoxal + Orthophosphate (R00173, EC 3.1.3.74). Catalysed by pyridoxal phosphatase: PDXP (116156496); pyridoxal phosphate phosphatase PHOSPHO2: PHOSPHO2 (105091073).
Pyridoxal <=> Pyridoxal phosphate. ATP + Pyridoxal <=> ADP + Pyridoxal phosphate (R00174, EC 2.7.1.35). Catalysed by pyridoxine kinase: PDXK (105106081).
L-Methionine => S-Adenosyl-L-methionine. Orthophosphate + Diphosphate + S-Adenosyl-L-methionine <=> ATP + L-Methionine + H2O (R00177, EC 2.5.1.6). Catalysed by S-adenosylmethionine synthetase: MAT1A (105092417), MAT2B (105097688), MAT2A (105104152).
Nicotinate => Nicotinate D-ribonucleotide. Nicotinate D-ribonucleotide + Diphosphate + ADP + Orthophosphate <=> Nicotinate + 5-Phospho-alpha-D-ribose 1-diphosphate + ATP + H2O + H+ (R01724, EC 6.3.4.21). Catalysed by nicotinate phosphoribosyltransferase: NAPRT (105105689).
Cob(I)alamin => Cobamide coenzyme. ATP + Cob(I)alamin <=> Triphosphate + Cobamide coenzyme (R01492, EC 2.5.1.17). Catalysed by cob(I)alamin adenosyltransferase: MMAB.
Pyridoxine <=> Pyridoxine phosphate. ATP + Pyridoxine <=> ADP + Pyridoxine phosphate (R01909, EC 2.7.1.35). Catalysed by pyridoxine kinase: PDXK.
Pyridoxine <=> Pyridoxine phosphate. Pyridoxine + Orthophosphate <=> Pyridoxine phosphate + H2O (R01911, EC 3.1.3.74). Catalysed by pyridoxal phosphatase: PDXP; pyridoxal phosphate phosphatase PHOSPHO2: PHOSPHO2.
Retinol <=> Retinal. Retinol + NAD+ <=> Retinal + NADH + H+ (R02124, EC 1.1.1.105). Catalysed by 17beta-estradiol 17-dehydrogenase / all-trans-retinol dehydrogenase (NAD+) / 3alpha(17beta)-hydroxysteroid dehydrogenase (NAD+): 105096750; all-trans-retinol dehydrogenase (NAD+): 105097050.
3-(4-Hydroxyphenyl)pyruvate => Homogentisate. 3-(4-Hydroxyphenyl)pyruvate + Oxygen <=> Homogentisate + CO2 (R02521, EC 1.13.11.27). Catalysed by 4-hydroxyphenylpyruvate dioxygenase: HPD (105102518).
L-Cysteine => [Enzyme]-S-sulfanylcysteine. [Enzyme]-cysteine + L-Cysteine <=> [Enzyme]-S-sulfanylcysteine + L-Alanine (R07460, EC 2.8.1.7). Catalysed by cysteine desulfurase: NFS1 (105084970).
Retinol <=> Retinal. Retinol + NADP+ <=> Retinal + NADPH + H+ (R08379, EC 1.1.1.300). Catalysed by short-chain dehydrogenase/reductase 3: DHRS3 (105107044); retinol dehydrogenase 11: RDH11 (105086165); retinol dehydrogenase 12: RDH12 (105086164); retinol dehydrogenase 13: RDH13 (105098733).
7,8-Dihydrobiopterin => Tetrahydrobiopterin. Tetrahydrobiopterin + NADP+ <=> 7,8-Dihydrobiopterin + NADPH + H+ (R11765, EC 1.5.1.3). Catalysed by dihydrofolate reductase: DHFR.
THF-polyglutamate <=> THF-polyglutamate. ATP + THF-polyglutamate(n) + L-Glutamate <=> ADP + Orthophosphate + THF-polyglutamate(n+1) (R04241, EC 6.3.2.17). Catalysed by folylpolyglutamate synthase: FPGS.
THF-polyglutamate => Tetrahydrofolate. THF-polyglutamate + (n-1) H2O <=> Tetrahydrofolate + (n-1) L-Glutamate (R04242, EC 3.4.19.9). Catalysed by gamma-glutamyl hydrolase: GGH (105094475).

This pathway is Biosynthesis of cofactors - Camelus dromedarius (Arabian camel).
KEGG pathway cdk01240
Class: Pathway map

Modules complete in this genome:
Ubiquinone biosynthesis, eukaryotes, 4-hydroxybenzoate + polyprenyl-PP => ubiquinone (M00128)
Ascorbate biosynthesis, animals, glucose-1P => ascorbate (M00129)
Adenine ribonucleotide biosynthesis, IMP => ADP,ATP (M00049)
Pyrimidine ribonucleotide biosynthesis, UMP => UDP/UTP,CDP/CTP (M00052)
C1-unit interconversion, eukaryotes (M00141)
Glutathione biosynthesis, glutamate => glutathione (M00118)
Coenzyme A biosynthesis, pantothenate => CoA (M00120)
Heme biosynthesis, animals and fungi, glycine => heme (M00868)
Tetrahydrobiopterin biosynthesis, GTP => BH4 (M00842)
Lipoic acid biosynthesis, eukaryotes, octanoyl-ACP => dihydrolipoyl-H (M00882)
Molybdenum cofactor biosynthesis, GTP => molybdenum cofactor (M00880)
NAD biosynthesis, tryptophan => quinolinate => NAD (M00912)
